Methionine and cysteine metabolism in Pseudomonas aeruginosa XMG
Subsystem of AGORA2 Pseudomonas aeruginosa XMG, a genome-scale metabolic model of Pseudomonas aeruginosa XMG, version 2.01. It holds 31 reactions and 53 genes.
Reactions are grouped by the subsystem they have in other AGORA2 strains.

- H2O + N-Formyl-L-methionylaminoacyl-tRNA <=> Formate + H+ + L-Methionylaminoacyl-tRNA in the cytoplasm. N-Formyl-L-methionylaminoacyl-tRNA amidohydrolase, encoded by W9W_RS0119345.
- 2-Hydroxy-3-keto-5-methylthiopentenyl-1-phosphate => 2,3-diketo-5-methylthio-1-phosphopentane in the cytoplasm. 2-Hydroxy-3-keto-5-methylthiopentenyl-1-phosphate isomerase (EC 5.3.2.5), encoded by W9W_RS0129865.
- 2,3-diketo-5-methylthio-1-phosphopentane + H2O => 1,2-Dihydroxy-5-(Methylthio)Pent-1-En-3-One + H+ + phosphate in the cytoplasm. Acireductone Synthase (Homo Sapiens), encoded by W9W_RS0129865.
- 1,2-Dihydroxy-5-(Methylthio)Pent-1-En-3-One + O2 => 2-keto-4-methylthiobutyrate + Formate + H+ in the cytoplasm. Acireductone Dixoygenase 1 (Homo Sapiens), encoded by W9W_RS0129860.
- 2-keto-4-methylthiobutyrate + L-glutamate => 2-Oxoglutarate + L-methionine in the cytoplasm. 2-keto-4-methylthiobutyrate transamination (EC 2.6.1.5, 2.6.1.57), encoded by W9W_RS0120405.
- ATP + H2O + L-methionine => S-Adenosyl-L-methionine + phosphate + Diphosphate in the cytoplasm. Methionine Adenosyltransferase (EC 2.5.1.6), encoded by W9W_RS0105755.
- 5 Methyltetrahydropteroyltri L glutamate + S-Adenosyl-L-homocysteine + H+ <=> S-Adenosyl-L-methionine + Tetrahydropteroyltri L glutamate in the cytoplasm. Methyltransferase (EC 2.1.1.-), encoded by W9W_RS0121355 or WP_003119172.1.
- S-Adenosyl-L-methionine + (S)-Coclaurine <=> S-Adenosyl-L-homocysteine + H+ + (S)-N-Methylcoclaurine in the cytoplasm. S-adenosyl-L-methionine:(S)-coclaurine-N-methyltransferase, encoded by WP_017001944.1 or W9W_RS0113440.
- S-Adenosyl-L-homocysteine + H2O <=> Adenosine + L-homocysteine in the cytoplasm. Adenosylhomocysteinase (EC 3.3.1.1), encoded by W9W_RS0106335 or WP_003099900.1 or W9W_RS0111405 or W9W_RS0113010 or W9W_RS0129825.
- O-Acetyl-L-homoserine + Reduced thioredoxin + thiosulfate(2-) <=> Acetate + H+ + L-homocysteine + Sulfite + Oxidized thioredoxin in the cytoplasm. O-Acetyl-L-homoserine acetate-lyase (EC 2.5.1.49), encoded by W9W_RS0113235 or W9W_RS0114220 or W9W_RS0114230 or W9W_RS0127380.
- O-Acetyl-L-serine + Reduced thioredoxin + thiosulfate(2-) <=> Acetate + L-cysteine + H+ + Sulfite + Oxidized thioredoxin in the cytoplasm. cysteine synthase (Thiosulfate) (EC 2.5.1.47), encoded by W9W_RS0112145.
- L-cysteine + H2O => Hydrogen sulfide + Ammonium + Pyruvate in the cytoplasm. Cysteine Desulfhydrase (EC 4.4.1.1), encoded by WP_003110017.1 or W9W_RS0106495.
- O-Acetyl-L-homoserine + Hydrogen sulfide => Acetate + H+ + L-homocysteine in the cytoplasm. O-acetylhomoserine (thiol)-lyase (EC 2.5.1.49), encoded by 1169413.3.2774.peg or 1169413.3.4149.peg or 1169413.3.5303.peg.
- L-homocysteine + L-serine => L-cystathionine + H2O in the cytoplasm. Cystathionine Beta-Synthase (EC 4.2.1.22), encoded by 1169413.3.1281_8.peg or 1169413.3.2360_5.peg or 1169413.3.319_5.peg or 1169413.3.5639_7.peg or 1169413.3.636_5.peg.
- L-cystathionine + H2O => 2-Oxobutanoate + L-cysteine + Ammonium in the cytoplasm. Cystathionine G-Lyase (EC 4.4.1.1), encoded by WP_003110017.1 or W9W_RS0106495.
- L-cysteine + O-Succinyl-L-homoserine <=> L-cystathionine + H+ + Succinate in the cytoplasm. O-succinylhomoserine lyase reversible (EC 4.2.99.9), encoded by WP_031759706.1.
- 5-Methyltetrahydrofolate + L-homocysteine => H+ + L-methionine + 5,6,7,8-Tetrahydrofolate in the cytoplasm. Methionine Synthase (EC 2.1.1.13), encoded by 1169413.3.5453.peg.
- L-Methionine Sulfoxide + Reduced thioredoxin <=> H2O + L-methionine + Oxidized thioredoxin in the cytoplasm. L-methionine-S-oxide reductase, reversible (EC 1.8.4.13, 1.8.4.14), encoded by W9W_RS0109135.
- 5 Methyltetrahydropteroyltri L glutamate + L-homocysteine => L-methionine + Tetrahydropteroyltri L glutamate in the cytoplasm. 5 methyltetrahydropteroyltriglutamate homocysteine S methyltransferase (EC 2.1.1.14), encoded by 1169413.3.4159_18.peg.
- O-Acetyl-L-serine + Hydrogen sulfide => Acetate + L-cysteine + H+ in the cytoplasm. cysteine synthase (EC 2.5.1.47), encoded by 1169413.3.1281_8.peg or 1169413.3.2360_5.peg or 1169413.3.319_5.peg or 1169413.3.5639_7.peg or 1169413.3.636_5.peg.
- Hydrogen sulfide + O-Succinyl-L-homoserine => H+ + L-homocysteine + Succinate in the cytoplasm. O-succinylhomoserine lyase (H2S), irreversible (EC 4.2.99.9), encoded by W9W_RS0127380 or W9W_RS0113235 or WP_003113933.1.
- 3-Sulfolactate <=> H+ + Pyruvate + Sulfite in the cytoplasm. 3-sulfolactate bisulfite-lyase, encoded by WP_003101793.1 or W9W_RS0125995 or WP_031759902.1 or WP_003110007.1 or WP_003098430.1 or W9W_RS0118680 or W9W_RS0110625.
- 3-mercaptopyruvate + Sulfite => Pyruvate + thiosulfate(2-) in the cytoplasm. 3-Mercaptopyruvate:Cyanide Sulfurtransferase (EC 2.8.1.2), encoded by W9W_RS0105995 or WP_003104207.1 or WP_004346507.1.
- 3 S-Adenosyl-L-methionine <=> 3 5-Methylthioadenosine + 4 H+ + Nicotianamine in the cytoplasm. S-adenosyl-L-methionine:S-adenosyl-L-methionine 3-amino-3-carboxypropyltransferase, encoded by W9W_RS0112145.
- L-homoserine + Succinyl-CoA => CoA + O-Succinyl-L-homoserine in the cytoplasm. homoserine O-succinyltransferase (EC 2.3.1.46), encoded by 1169413.3.1291.peg.
- H2O + O-Succinyl-L-homoserine => 2-Oxobutanoate + H+ + Ammonium + Succinate in the cytoplasm. O-succinylhomoserine lyase (elimination), encoded by WP_031759706.1.
- 3-Mercaptolactate + NAD+ <=> H+ + 3-mercaptopyruvate + NADH in the cytoplasm. 3-Mercaptolactate:NAD+ Oxidoreductase (EC 1.1.1.27), encoded by W9W_RS0124760 or W9W_RS0107390.
- hydrogen cyanide + 3-mercaptopyruvate => H+ + Pyruvate + thiocyanate in the cytoplasm. 3-Mercaptopyruvate Sulfurtransferase (EC 2.8.1.2), encoded by WP_004346507.1 or W9W_RS0105995 or WP_003104207.1.
- Phosphoadenosine phosphosulfate + Reduced thioredoxin => 2 H+ + adenosine 3,5-bismonophosphate(4-) + Sulfite + Oxidized thioredoxin in the cytoplasm. RE3009C, encoded by W9W_RS0120855 and W9W_RS0120855.
- Acetyl-CoA + L-serine => O-Acetyl-L-serine + CoA in the cytoplasm. Serine acetyltransferase (EC 2.3.1.30), encoded by 1169413.3.3995_1.peg or 1169413.3.670_2.peg.
- L-serine => Ammonium + Pyruvate in the cytoplasm. L-Serine Ammonia-Lyase Ec:4.3.1.17, encoded by WP_003111339.1 or ((W9W_RS0107965 or W9W_RS0110285) and (W9W_RS0107965 or W9W_RS0110285)).